Threonine and Lysine Metabolism in Clostridium viride DSM 6836
Subsystem of EMBL GEMs Clostridium viride DSM 6836, a genome-scale metabolic model of Clostridium viride DSM 6836. It holds 13 reactions and 12 genes.
The model file names no subsystems; reactions are grouped by the subsystem or pathway that their identifiers have in BiGG, VMH, KEGG or MetaCyc, so a group may be only a fragment of its pathway.

1. Aspartate kinase (ASPK), EC 2.7.2.4
   L-Aspartate + ATP <-> 4-Phospho-L-aspartate + ADP  (cytosol)
   Genes: WP_027094959.1

2. L-allo-threonine dehydrogenase (ATHRDHr), EC 1.1.1.381
   L-Allo-threonine + NADP+ <-> L-2-Amino-3-oxobutanoate + H+ + NADPH  (cytosol)
   Genes: WP_027095613.1 or WP_027096524.1

3. Homoserine dehydrogenase (NADPH) (HSDy), EC 1.1.1.3
   L-Homoserine + NADP+ <-> L-Aspartate 4-semialdehyde + H+ + NADPH  (cytosol)
   Genes: WP_027094958.1

4. Dihydrodipicolinate synthase (DHDPS)
   L-Aspartate 4-semialdehyde + Pyruvate -> 2,3-Dihydrodipicolinate + H+ + 2 H2O  (cytosol)
   Genes: WP_035139125.1

5. Dihydrodipicolinate reductase (NADPH) (DHDPRy), EC 1.3.1.26
   2,3-Dihydrodipicolinate + H+ + NADPH -> NADP+ + 2,3,4,5-Tetrahydrodipicolinate  (cytosol)
   Genes: WP_027094756.1

6. Tetrahydrodipicolinate succinylase (THDPS), EC 2.3.1.117
   H2O + Succinyl-CoA + 2,3,4,5-Tetrahydrodipicolinate -> CoA + N-Succinyl-2-L-amino-6-oxoheptanedioate  (cytosol)

7. Succinyldiaminopimelate transaminase (SDPTA), EC 2.6.1.17
   2-Oxoglutarate + N-Succinyl-LL-2,6-diaminoheptanedioate <-> L-Glutamate + N-Succinyl-2-L-amino-6-oxoheptanedioate  (cytosol)
   Genes: WP_027095743.1

8. Homoserine kinase (HSK), EC 2.7.1.39
   ATP + L-Homoserine -> ADP + H+ + O-Phospho-L-homoserine  (cytosol)

9. Threonine synthase (THRS), EC 4.2.3.1
   H2O + O-Phospho-L-homoserine -> Phosphate + L-Threonine  (cytosol)
   Genes: WP_027094996.1

10. Succinyl-diaminopimelate desuccinylase (SDPDS), EC 3.5.1.18
   H2O + N-Succinyl-LL-2,6-diaminoheptanedioate -> LL-2,6-Diaminoheptanedioate + Succinate  (cytosol)
   Genes: WP_084290504.1

11. Diaminopimelate epimerase (DAPE), EC 5.1.1.7
   LL-2,6-Diaminoheptanedioate <-> Meso-2,6-Diaminoheptanedioate  (cytosol)

12. Diaminopimelate decarboxylase (DAPDC), EC 4.1.1.20
   Meso-2,6-Diaminoheptanedioate + H+ -> CO2 + L-Lysine  (cytosol)
   Genes: WP_027094758.1

13. Lysine decarboxylase (LYSDC), EC 4.1.1.18
   H+ + L-Lysine -> 1,5-Diaminopentane + CO2  (cytosol)
   Genes: WP_027096108.1 or WP_084290455.1

Genes: WP_027094959.1, WP_027095613.1, WP_027096524.1, WP_027094758.1, WP_027094756.1, WP_035139125.1, WP_027094958.1, WP_027096108.1, WP_084290455.1, WP_084290504.1, WP_027095743.1, WP_027094996.1